Methane metabolism in Stenotrophomonas maltophilia
Subsystem of 40324.967 (emmamglass/ProbioticsAndWomensHealth), a genome-scale metabolic model of Stenotrophomonas maltophilia. It holds 14 reactions and 16 genes.
The model file names no subsystems; reactions are grouped by the subsystem or pathway that their identifiers have in BiGG, VMH, KEGG or MetaCyc, so a group may be only a fragment of its pathway.
The model names genes by KEGG entries, such as fla:SY85_15740. These are probably homologs, not this organism's own genes.

1. RXN-2962 (rxn38970_c), EC 1.-.-.-, 1.1.1.284
   S-(Hydroxymethyl)glutathione + NAD <-> S-Formylglutathione + NADH + H+  (cytosol)
   Genes: fla:SY85_15740 or sten:CCR98_17590

2. S-FORMYLGLUTATHIONE-HYDROLASE-RXN (rxn38706_c), EC 3.1.2.12
   H2O + S-Formylglutathione <-> GSH + Formate + H+  (cytosol)
   Genes: buj:BurJV3_3423

3. rxn07849 (rxn07849_c), EC 1.2.99.5
   Formylmethanofuran + H2O <-> Methanofuran + Formate  (cytosol)
   Genes: mhi:Mhar_0798

4. Formate dehydrogenase (NADP+) (rxn33750_c), EC 1.17.1.10, 1.2.1.43
   NADP + Formate -> NADPH + CO2  (cytosol)
   Genes: gme:Gmet_3022 or dbr:Deba_1743

5. Fructose-Bisphosphate Aldolase, Putative (rxn31335_c), EC 4.1.2.13
   Glycerone-phosphate + Glyceraldehyde3-phosphate <-> D-fructose-1,6-bisphosphate  (cytosol)
   Genes: smz:SMD_3400

6. Fructose-1,6-Bisphosphatase, Putative / D-Fructose-1,6-Bisphosphate 1-Phosphohydrolase, Putative / Fbpase, Putative (rxn31218_c), EC 3.1.3.11
   H2O + D-fructose-1,6-bisphosphate <-> Phosphate + D-fructose-6-phosphate  (cytosol)
   Genes: smt:Smal_0020

7. Phosphofructokinase (rxn34257_c), EC 2.7.1.11
   ATP + D-fructose-6-phosphate <-> ADP + H+ + D-fructose-1,6-bisphosphate  (cytosol)
   Genes: smt:Smal_3303

8. L-glutamate:coenzyme F420-0 ligase (GDP-forming) (rxn16236_c), EC 6.3.2.31
   10-[(2S,3S,4R)-5-{[(1S)-1-carboxylatoethyl phosphonato]oxy}-2,3,4-trihydroxypentyl]-8-hydroxy- 2,4-dioxo-2H,3H,4H,10H-pyrimido[4,5-b]quinolin-3-ide + L-Glutamate + GTP -> Coenzyme F420-1 + Phosphate + GDP + H+  (cytosol)
   Genes: fri:FraEuI1c_6072

9. L-glutamate:coenzyme F420-1 ligase (GDP-forming) (rxn16237_c), EC 6.3.2.34
   Coenzyme F420-1 + L-Glutamate + GTP -> Phosphate + GDP + H+ + Coenzyme F420  (cytosol)
   Genes: fri:FraEuI1c_6072

10. L-glutamate:coenzyme gamma-F420-2 (ADP-forming) (rxn16238_c), EC 6.3.2.32
   Coenzyme F420 + ATP + L-Glutamate -> 5-O-({[(2S)-1-{[(1S)-1-carboxylato-4-{[(1S)-1-carboxylato-4-{[(1S)-1,3-dicarboxylatopropyl]amino}-4-oxobutyl]amino}-4-oxobutyl]amino}-1-oxopropan-2-yl]oxy}phosphinato)-1-deoxy-1-(8-hydroxy-2,4-dioxo-2H-pyrimido[4,5-b]quinolin-3-id-10(4H)-yl)-D-ribitol + ADP + Phosphate + H+  (cytosol)
   Genes: cman:A9D14_02485

11. 5,10-Methylenetetrahydromethanopterin:coenzyme-F420 oxidoreductase (rxn03085_c), EC 1.5.98.2, 1.5.99.11
   Reduced coenzyme F420 + 5,10-Methylenetetrahydromethanopterin <-> 5-Methyl-H4MPT + H+ + Coenzyme F420  (cytosol)
   Genes: ast:Asulf_02156

12. Methylamine:L-glutamate N-methyltransferase (rxn01160_c), EC 2.1.1.21
   Methanamine + L-Glutamate <-> N-Methyl-L-glutamate + NH3  (cytosol)
   Genes: gah:GAH_01669

13. 5,10-methylenetetrahydromethanopterin:glycine hydroxymethyltransferase (rxn15964_c), EC 2.1.2.-, 2.1.2.1
   H4MPT + L-Serine <-> H2O + Glycine + 5,10-Methylenetetrahydromethanopterin  (cytosol)
   Genes: buj:BurJV3_0586 or aji:C0Z10_10315

14. carbon-monoxide,water:ferredoxin oxidoreductase (rxn33380_c), EC 1.2.7.4
   CO2 + 3 H+ + Reducedferredoxin <-> H2O + CO + Oxidizedferredoxin  (cytosol)
   Genes: mig:Metig_1379